Pantothenate and CoA biosynthesis in Bacteroidales bacterium UBA5342
Subsystem of 1950623.0 (lanl/friendlyNets), a genome-scale metabolic model of Bacteroidales bacterium UBA5342. It holds 8 reactions and 6 genes.
The model file names no subsystems; reactions are grouped by the subsystem or pathway that their identifiers have in BiGG, VMH, KEGG or MetaCyc, so a group may be only a fragment of its pathway.

- PAN + ATP -> 4-phosphopantothenate + ADP + H+ in the cytosol. ATP:pantothenate 4'-phosphotransferase (EC 2.7.1.33), encoded by MDA3821836.1.
- N-Pantothenoylcysteine + ATP -> (R)-4'-Phosphopantothenoyl-L-cysteine + ADP + H+ in the cytosol. ATP:pantothenate 4'-phosphotransferase (EC 2.7.1.33), encoded by MDA3821836.1.
- Pantetheine + ATP -> ADP + H+ + Phosphopantetheine in the cytosol. ATP:pantothenate 4'-phosphotransferase (EC 2.7.1.33, 2.7.1.34), encoded by MDA3821836.1.
- ALCTT + NADPH + H+ <-> NADP + 2,3-Dihydroxy-isovalerate in the cytosol. 2,3-Dihydroxy-3-methylbutanoate:NADP+ oxidoreductase (isomerizing) (EC 1.1.1.86), encoded by MDA3824013.1.
- 2,3-Dihydroxy-isovalerate -> 3-Methyl-2-oxobutanoate + H2O in the cytosol. 2,3-Dihydroxy-3-methylbutanoate hydro-lyase (EC 4.2.1.9), encoded by MDA3821355.1 or MDA3821848.1.
- H2O + 3-Methyl-2-oxobutanoate + 5-10-Methylenetetrahydrofolate <-> 2-Dehydropantoate + Tetrahydrofolate in the cytosol. 5,10-Methylenetetrahydrofolate:3-methyl-2-oxobutanoate hydroxymethyltransferase (EC 2.1.2.11), encoded by MDA3822024.1.
- H2O + ACP -> Phosphopantetheine + apo-ACP + 2 H+ in the cytosol. [Acyl-carrier-protein] 4'-pantetheine-phosphohydrolase (EC 3.1.4.14), encoded by MDA3821927.1.
- CoA + apo-ACP -> Adenosine 3-5-bisphosphate + ACP in the cytosol. CoA:apo-[acyl-carrier-protein] pantetheinephosphotransferase (EC 2.7.8.-, 2.7.8.7), no gene assigned.

Genes: MDA3821355.1, MDA3821848.1, MDA3821927.1, MDA3821836.1, MDA3822024.1, MDA3824013.1